Tyrosine metabolism in an organism or community that the file does not name
Subsystem of 1496.6006.PATRIC.KEGGprot.bhi (csbl/cdifficile_diet_interactions), a genome-scale metabolic model of an organism or community that the file does not name. It holds 5 reactions and 7 genes.
The model file names no subsystems; reactions are grouped by the subsystem or pathway that their identifiers have in BiGG, VMH, KEGG or MetaCyc, so a group may be only a fragment of its pathway.
Gene identifiers with a prefix, such as aqt:FN924_17550, appear to be sequence matches in KEGG and can belong to other species.

1. 3-Fumarylpyruvate Fumarylhydrolase, EC 3.7.1.-, 3.7.1.20, 3.7.1.5
   3-Fumarylpyruvate + H2O => Fumarate + Pyruvate + H+  (cytosol)
   Genes: aqt:FN924_17550 or gej:A0V43_04730

2. 3,4-Dihydroxyphenylglycolaldehyde Reductase, EC 1.1.1.1
   3,4-Dihydroxymandelaldehyde + NADH + H+ <=> 3,4-Dihydroxyphenylethyleneglycol + NAD  (cytosol)
   Genes: toc:Toce_0214 or pdc:CDIF630_03291 or pdc:CDIF630_03250 or pfu:PF0075 or cdf:CD630_03340

3. Homogentisate 1,2-dioxygenase, EC 1.13.11.5
   O2 + Homogentisate => H+ + 4-Maleylacetoacetate  (cytosol)

4. 4-Maleylacetoacetate cis-trans-isomerase, EC 5.2.1.2
   4-Maleylacetoacetate <=> Fumarylacetoacetate  (cytosol)

5. 4-Fumarylacetoacetate Fumarylhydrolase, EC 3.7.1.2
   Fumarylacetoacetate + H2O => H+ + Fumarate + Acetoacetate  (cytosol)

Genes: aqt:FN924_17550, gej:A0V43_04730, toc:Toce_0214, pdc:CDIF630_03291, pdc:CDIF630_03250, pfu:PF0075, cdf:CD630_03340